AGORA2 Escherichia coli P0298942 10: Glutathione metabolism
Organism: Escherichia coli P0298942 10
8 reactions and 13 genes.

1. (5-Glutamyl)-peptide:amino-acid 5-glutamyltransferase (5GLUP5T1), EC 2.3.2.2
   L-3-Cyanoalanine + L-glutamate + H+ ⇌ gamma-Glutamyl-beta-cyanoalanine + H2O  (cytosol)
   Genes: ECP029894210_RS20670

2. (5-Glutamyl)-peptide:amino-acid 5-glutamyltransferase (5GLUP5T2), EC 2.3.2.2
   L-3-Cyanoalanine + L-glutamate + 2 H+ → gamma-Glutamyl-3-aminopropiononitrile + CO2 + H2O  (cytosol)
   Genes: ECP029894210_RS20670

3. Alanyl Aminopeptidase (Cys-Gly) (AMPTASECG), EC 3.4.11.1, 3.4.11.2, 3.4.11.23, 3.4.13.-, 3.4.13.18
   L-cysteinylglycine + H2O → L-cysteine + Glycine  (cytosol)
   Genes: ECP029894210_RS02810 or ECP029894210_RS25225 or ECP029894210_RS14745 or ECP029894210_RS07055 or ECP029894210_RS03310 or ECP029894210_RS06490 or ECP029894210_RS15440 or (ECP029894210_RS06490 or ECP029894210_RS25575)

4. Gamma-Glutamylcysteine Synthetase (GLUCYS), EC 6.3.2.2
   ATP + L-cysteine + L-glutamate → ADP + gamma-L-Glutamyl-L-cysteine + H+ + phosphate  (cytosol)
   Genes: ECP029894210_RS16195

5. Glutathione Synthetase (GTHS), EC 6.3.2.3
   ATP + gamma-L-Glutamyl-L-cysteine + Glycine → ADP + Reduced glutathione + H+ + phosphate  (cytosol)
   Genes: ECP029894210_RS17525

6. Glutathione Peroxidase (GTHP), EC 1.11.1.9
   2 Reduced glutathione + Hydrogen peroxide → Oxidized glutathione + 2 H2O  (cytosol)
   Genes: ECP029894210_RS11110

7. glutathione disulfide reductase (GTHRD), EC 1.8.1.7
   2 Reduced glutathione + NADP+ ⇌ Oxidized glutathione + H+ + NADPH  (cytosol)
   Genes: ECP029894210_RS20955

8. Gamma-glutamyltransferase (GGTA), EC 2.3.2.2
   L-cysteinylglycine + L-glutamate → Reduced glutathione + H2O  (cytosol)
   Genes: ECP029894210_RS20670